VYCS01-draft (chinnyy/Gapseq_sponge_MAGs): pyruvate fermentation to isobutanol (engineered)
Organism: an organism or community that the file does not name
12 reactions and 3 genes.

- Pyruvate + TPP + H+ -> CO2 + 2-Hydroxyethyl-ThPP in the cytosol. pyruvate:thiamin diphosphate acetaldehydetransferase (decarboxylating) (EC 4.1.1.1), encoded by contig_1_1012752_1014416.
- H+ + NADPH + ALCTT -> NADP + 2,3-Dihydroxy-isovalerate in the cytosol. 2,3-Dihydroxy-3-methylbutanoate:NADP+ oxidoreductase (isomerizing) (EC 1.1.1.86, 1.1.1.89), encoded by contig_1_1081497_1082489.
- 2,3-Dihydroxy-isovalerate -> H2O + 3-Methyl-2-oxobutanoate in the cytosol. 2,3-Dihydroxy-3-methylbutanoate hydro-lyase (EC 4.2.1.9), encoded by contig_1_1057784_1056117.
- NADP + 2,3-Dihydroxy-isovalerate <-> H+ + NADPH + 2-Oxo-3-hydroxyisovalerate in the cytosol. (R)-2,3-Dihydroxy-3-methylbutanoate:NADP+ oxidoreductase (isomerizing) (EC 1.1.1.86, 1.1.1.89), encoded by contig_1_1081497_1082489.
- (2S)-2-hydroxy-2-methyl-3-oxobutanoate <-> 2-Oxo-3-hydroxyisovalerate in the cytosol. (S)-2-Acetolactate methylmutase (EC 1.1.1.86, 1.1.1.89), encoded by contig_1_1081497_1082489.
- 2-Aceto-2-hydroxybutanoate <-> (R)-3-Hydroxy-3-methyl-2-oxopentanoate in the cytosol. (S)-2-Aceto-2-hydroxybutanoate:NADP+ oxidoreductase (isomerizing) (EC 1.1.1.86, 1.1.1.89), encoded by contig_1_1081497_1082489.
- NADP + 2,3-Dihydroxy-3-methylvalerate <-> H+ + NADPH + (R)-3-Hydroxy-3-methyl-2-oxopentanoate in the cytosol. (R)-2,3-Dihydroxy-3-methylpentanoate:NADP+ oxidoreductase (isomerizing) (EC 1.1.1.86, 1.1.1.89), encoded by contig_1_1081497_1082489.
- H+ + NADPH + 2-Aceto-2-hydroxybutanoate <-> NADP + 2,3-Dihydroxy-3-methylvalerate in the cytosol. ketol-acid reductoisomerase (2-Acetolactate) (EC 1.1.1.86, 1.1.1.89), encoded by contig_1_1081497_1082489.
- 2,3-Dihydroxy-3-methylvalerate -> H2O + 3MOP in the cytosol. (R)-2,3-Dihydroxy-3-methylpentanoate hydro-lyase (EC 4.2.1.9), encoded by contig_1_1057784_1056117.
- 2,3-Dihydroxy-3-methylvalerate -> H2O + (R)-2-Oxo-3-methylpentanoate in the cytosol. dihydroxy-acid dehydratase (2,3-dihydroxy-3-methylpentanoate) (EC 4.2.1.9), encoded by contig_1_1057784_1056117.
- NADP + (2R)-2,3-dihydroxy-3-methylbutanoate <-> H+ + NADPH + (2S)-2-hydroxy-2-methyl-3-oxobutanoate in the cytosol. (R)-2,3-Dihydroxy-3-methylbutanoate:NADP+ oxidoreductase (isomerizing) (EC 1.1.1.86, 1.1.1.89), encoded by contig_1_1081497_1082489.
- (2R)-2,3-dihydroxy-3-methylbutanoate -> H2O + 3-Methyl-2-oxobutanoate in the cytosol. (R)-2,3-Dihydroxy-3-methylbutanoate hydro-lyase (EC 4.2.1.9), encoded by contig_1_1057784_1056117.

Genes: contig_1_1012752_1014416, contig_1_1057784_1056117, contig_1_1081497_1082489